One subsystem of Model Exported from COBRA Toolbox (emilpaulitz/PCM), a genome-scale metabolic model of Arabidopsis thaliana: 4 reactions and 7 genes.

reaction | equation | compartment | EC | gene rule | PMID
(S)-malate hydro-lyase (fumarate-forming) | Malate <-> H2O, water + Fumarate | chloroplast | 4.2.1.2 | A0A178U603 | -
acetyl-CoA:oxaloacetate C-acetyltransferase (thioester-hydrolysing) | H2O, water + [FA0705] CoA 2:0 [Acetyl coenzyme A] + Oxaloacetate -> CoA + H+, proton + Citrate | chloroplast | 2.3.3.1, 2.3.3.3, 2.3.3.5, 2.3.3.16 | - | -
citrate hydro-lyase (cis-aconitate-forming) | Citrate <-> H2O, water + cis-Aconitate | chloroplast | 4.2.1.3 | KI387_035370 | -
2-oxoglutarate:NAD+ 2-oxidoreductase (CoA-succinylating); | NAD+ + CoA + alpha-Ketoglutarate, 2-Oxoglutarate -> NADH + CO2, carbon dioxide + Succinyl-CoA | chloroplast | 1.2.1.105 | GRMZM2G152958_T02.CDS or GRMZM2G152958_T01.CDS or GRMZM2G145595_T02.CDS or GRMZM2G145595_T01.CDS or GRMZM2G073774_T01.CDS | -

Genes: KI387_035370, A0A178U603, GRMZM2G152958_T02.CDS, GRMZM2G152958_T01.CDS, GRMZM2G145595_T02.CDS, GRMZM2G145595_T01.CDS, GRMZM2G073774_T01.CDS

Subsystem: MetaCyc:TCA cycle II (plants and fungi)